Fluorobenzoate degradation in Escherichia coli DEC15D
Subsystem of AGORA2 Escherichia coli DEC15D, a genome-scale metabolic model of Escherichia coli DEC15D, version 2.01. It holds 3 reactions and 1 gene.

1. 3-fluorocyclohexadiene-cis,cis-1,2-diol-1-carboxylate:NAD+oxidoreductase (decarboxylating) (3FCHDCOR)
   3-Fluorocyclohexadiene-cis,cis-1,2-diol-1-carboxylate + Nicotinamide adenine dinucleotide -> 3-Fluorocatechol + Carbon dioxide + Nicotinamide adenine dinucleotide - reduced  (cytosol)
   Genes: WP_000347664.1

2. 4-fluorocyclohexadiene-cis,cis-1,2-diol-1-carboxylate:NAD+oxidoreductase (decarboxylating) (4FCHDCOR)
   4-Fluorocyclohexadiene-cis,cis-1,2-diol-1-carboxylate + Nicotinamide adenine dinucleotide <-> 4-Fluorocatechol + Carbon dioxide + Nicotinamide adenine dinucleotide - reduced  (cytosol)
   Genes: WP_000347664.1

3. 5-Fluorocyclohexadiene-cis,cis-1,2-diol-1-carboxylate:NAD+oxidoreductase (decarboxylating) (5FCHDCOR)
   5-Fluorocyclohexadiene-cis,cis-1,2-diol-1-carboxylate + Nicotinamide adenine dinucleotide <-> 4-Fluorocatechol + Carbon dioxide + Nicotinamide adenine dinucleotide - reduced  (cytosol)
   Genes: WP_000347664.1